KBase model GCF_000258405.1: genome-scale metabolic model of Ignavibacterium album JCM 16511

The model has 1028 reactions, 970 metabolites and 642 genes. Metabolites by compartment: cytosol 896, extracellular space 74.
The model file names no subsystems; reactions are grouped by the subsystem or pathway that their identifiers have in BiGG, VMH, KEGG or MetaCyc, so a group may be only a fragment of its pathway.

Subsystems (reactions, genes):
- Reactions with no subsystem: 203, 188
- Exchange and demand reactions: 76, 0
- Purine metabolism: 55, 36
- Glycerophospholipid metabolism: 54, 12
- Transport: 52, 26
- Pyrimidine metabolism: 41, 34
- Fatty acid biosynthesis: 31, 25
- Porphyrin and chlorophyll metabolism: 23, 15
- Valine, leucine and isoleucine degradation: 20, 11
- Transport, Inner Membrane: 19, 5
- Glycolysis / Gluconeogenesis: 18, 23
- Phenylalanine, tyrosine and tryptophan biosynthesis: 18, 17
- Lipopolysaccharide biosynthesis: 18, 12
- Fatty acid elongation: 17, 4
- Ubiquinone and other terpenoid-quinone biosynthesis: 16, 14
- Glycine, serine and threonine metabolism: 16, 16
- Alanine, aspartate and glutamate metabolism: 15, 22
- Folate biosynthesis: 14, 12
- Histidine metabolism: 14, 15
- Terpenoid backbone biosynthesis: 14, 8
- Cysteine and methionine metabolism: 14, 12
- Pentose phosphate pathway: 13, 13
- Nicotinate and nicotinamide metabolism: 12, 13
- Amino sugar and nucleotide sugar metabolism: 11, 17
- Citrate cycle (TCA cycle): 10, 8
- Arginine and proline metabolism: 10, 6
- Lipopolysaccharide Biosynthesis / Recycling: 10, 0
- Pantothenate and CoA biosynthesis: 9, 6
- Riboflavin metabolism: 9, 4
- Oxidative Phosphorylation: 8, 13
- Vitamin B6 metabolism: 8, 6
- Peptidoglycan biosynthesis: 7, 6
- Inorganic Ion Transport and Metabolism: 7, 11
- Streptomycin biosynthesis: 6, 11
- Alternate Carbon Metabolism: 6, 5
- One carbon pool by folate: 6, 5
- Starch and sucrose metabolism: 6, 4
- Lysine biosynthesis: 6, 3
- Fatty Acid Degradation: 6, 4
- Propanoate metabolism: 6, 5
- Pyruvate metabolism: 6, 7
- Fructose and mannose metabolism: 5, 8
- Phenylalanine metabolism: 5, 5
- Thiamine metabolism: 5, 2
- Cofactor and Prosthetic Group Biosynthesis: 4, 4
- Lysine degradation: 4, 6
- Glyoxylate and dicarboxylate metabolism: 4, 4
- Carotenoid biosynthesis: 3, 2
- Methane metabolism: 3, 3
- D-Alanine metabolism: 3, 2
- beta-Alanine metabolism: 3, 4
- Tryptophan metabolism: 3, 2
- Valine, leucine and isoleucine biosynthesis: 3, 2
- D-Glutamine and D-glutamate metabolism: 3, 3
- Glutathione metabolism: 3, 7
- Taurine and hypotaurine metabolism: 2, 2
- Transport, Vacuolar: 2, 1
- Inositol phosphate metabolism: 2, 1
- Carbon fixation in photosynthetic organisms: 2, 4
- Galactose metabolism: 2, 5
- superpathway of chorismate metabolism: 2, 2
- Citric Acid Cycle: 2, 2
- Lipid A-core biosynthesis (E. coli K-12): 2, 9
- adenosylcobalamin biosynthesis II (aerobic): 2, 1
- Nitrogen metabolism: 2, 1
- aerobic respiration I (cytochrome c): 2, 4
- long-chain fatty acid activation: 2, 7
- Valine, leucine, and isoleucine metabolism: 2, 1
- Fatty Acid Metabolism: 2, 0
- Biosynthesis of siderophore group nonribosomal peptides: 1, 1
- Benzoate degradation: 1, 2
- superpathway of (Kdo)2-lipid A biosynthesis: 1, 1
- Methionine Metabolism: 1, 1
- Cysteine Metabolism: 1, 1
- Purine and Pyrimidine Biosynthesis: 1, 2
- Cyanoamino acid metabolism: 1, 1
- superpathway of phospholipid biosynthesis I (bacteria): 1, 3
- Peptidoglycan Metabolism: 1, 2
- Transport, periplasmatic: 1, 1
- Lipoic acid metabolism: 1, 1
- superoxide radicals degradation: 1, 1
- Oxidoreduction of electron transfer metabolites: 1, 26
- rubber biosynthesis: 1, 1
- heterolactic fermentation: 1, 1
- ATP biosynthesis: 1, 5
- Butanoate metabolism: 1, 8
- Tyrosine metabolism: 1, 1
- enterobacterial common antigen biosynthesis: 1, 1
- Central Metabolism: 1, 5
- Carbon fixation pathways in prokaryotes: 1, 2
- Pentose and glucuronate interconversions: 1, 1
- superpathway of cytosolic glycolysis (plants), pyruvate dehydrogenase and TCA cycle: 1, 1
- Channel-type facilitator: 1, 2
- Nucleotide Metabolism: 1, 1
- Aminobenzoate degradation: 1, 3
- superpathway of histidine, purine, and pyrimidine biosynthesis: 1, 2
- Biotin metabolism: 1, 1
- Transport, Outer Membrane Porin: 1, 1
- sedoheptulose bisphosphate bypass: 1, 1
- pentose phosphate pathway (oxidative branch) I: 1, 1
- Fatty acid activation: 1, 7
- Fatty acid synthesis: 1, 0
- Synthesis and degradation of ketone bodies: 1, 0
- Teichoic acid biosynthesis: 1, 0
- Threonine and Lysine Metabolism: 1, 0
- Glycerolipid metabolism: 1, 0
- Transport, extracellular: 1, 0
- L-lysine biosynthesis I: 1, 0

Biomass reaction GramNegativeBiomass auto biomass: 35.5403 H2O + 40.1102 ATP + 0.00309647 NAD + 0.00309647 NADP + 0.00309647 CoA + 0.00309647 FAD + 0.00309647 Pyridoxal phosphate + 0.00309647 S-Adenosyl-L-methionine + 0.219088 L-Glutamate + 0.00309647 Heme + 0.00309647 Mn2+ + 0.50987 Glycine + 0.00309647 Zn2+ + 0.427934 L-Alanine + 0.135407 GTP + 0.285438 L-Lysine + 0.200831 L-Aspartate + 0.00309647 GSH + 0.00309647 Sulfate + 0.246697 L-Arginine + 0.0841036 CTP + 0.219088 L-Glutamine + 0.179456 L-Serine + 0.00309647 TPP + 0.00309647 Cu2+ + 0.127801 L-Methionine + 0.0908319 UTP + 0.00309647 Ca2+ + 0.0472019 L-Tryptophan + 0.154519 L-Phenylalanine + 0.120677 L-Tyrosine + 0.0761465 L-Cysteine + 0.00309647 Tetrahydrofolate + 0.00309647 Cl- + 0.375389 L-Leucine + 0.0211829 dATP + 0.00309647 Putrescine + 0.0792636 L-Histidine + 0.184355 L-Proline + 0.200831 L-Asparagine + 0.00309647 Co2+ + 0.352233 L-Valine + 0.211073 L-Threonine + 0.00309647 Calomide + 0.00309647 10-Formyltetrahydrofolate + 0.00309647 K+ + 0.00309647 Riboflavin + 0.0108638 dGTP + 0.00309647 Mg + 0.00309647 Spermidine + 0.241799 L-Isoleucine + 0.00309647 5-Methyltetrahydrofolate + 0.0108638 dCTP + 0.0211829 TTP + 0.00309647 Siroheme + 0.0250106 Bactoprenyl diphosphate + 0.00309647 Fe2+ + 0.00309647 fe3 + 0.00309647 ACP + 0.00309647 2-Demethylmenaquinone 8 + 0.0250106 core oligosaccharide lipid A + 0.00309647 Menaquinone 8 + 0.010648 phosphatidylethanolamine dioctadecanoyl + 0.010648 Phosphatidylglycerol dioctadecanoyl + 0.00309647 Ubiquinone-8 + 0.0250106 Peptidoglycan polymer (n subunits) + 0.010648 Diisoheptadecanoylphosphatidylethanolamine + 0.010648 Dianteisoheptadecanoylphosphatidylethanolamine + 0.010648 Diisoheptadecanoylphosphatidylglycerol + 0.010648 Dianteisoheptadecanoylphosphatidylglycerol + 0.010648 Stearoylcardiolipin (B. subtilis) + 0.010648 Isoheptadecanoylcardiolipin (B. subtilis) + 0.010648 Anteisoheptadecanoylcardiolipin (B. subtilis) + Protein biosynthesis + DNA replication + RNA transcription => 40 ADP + 39.9969 Phosphate + 0.484611 PPi + 40 H+ + 0.00309647 Dimethylbenzimidazole + 0.00309647 Cobinamide + Biomass + 0.00309647 apo-ACP + 0.0250106 Peptidoglycan polymer (n-1 subunits)